One subsystem of Coproplasma_stercorigallinarum_corn_gapFilled_adapted (ParkinsonLab/Chicken_microbiome), a genome-scale metabolic model of an organism or community that the file does not name: 8 reactions and 4 genes.

- CTP + 2-C-methyl-D-erythritol4-phosphate ⇌ PPi + 4--cytidine5-diphospho-2-C-methyl-D-erythritol in the cytosol. CTP: 2-C-Methyl-D-erythritol 4-phosphate cytidylyltransferase (EC 2.7.7.60), encoded by k141_170_790_1701.
- 2-phospho-4--cytidine5-diphospho-2-C-methyl-D-erythritol → CMP + 2-C-methyl-D-erythritol2-4-cyclodiphosphate in the cytosol. 2-Phospho-4-(cytidine 5'-diphospho)-2-C-methyl-D-erythritol CMP-lyase (cyclizing) (EC 4.6.1.12), encoded by k141_170_790_1701.
- 2-C-methyl-D-erythritol2-4-cyclodiphosphate + Protein dithiol → H2O + 1-Hydroxy-2-methyl-2-butenyl 4-diphosphate + Protein disulfide in the cytosol. (E)-4-hydroxy-3-methylbut-2-en-1-yl-diphosphate:protein-disulfide (EC 1.17.7.1, 1.17.4.3), encoded by k141_360_857_1891.
- H+ + NADPH + 1-Hydroxy-2-methyl-2-butenyl 4-diphosphate → H2O + NADP + Isopentenyldiphosphate in the cytosol. isopentenyl-diphosphate:NAD(P)+ oxidoreductase (EC 1.17.7.4, 1.17.1.2), encoded by k141_1072_6801_4966.
- H+ + NADPH + 1-Hydroxy-2-methyl-2-butenyl 4-diphosphate → H2O + NADP + DMAPP in the cytosol. dimethyallyl diphosphate:NADP+ oxidoreductase (EC 1.17.7.4, 1.17.1.2), encoded by k141_1072_6801_4966.
- H2O + NAD + DMAPP → H+ + NADH + 1-Hydroxy-2-methyl-2-butenyl 4-diphosphate in the cytosol. 1-hydroxy-2-methyl-2-(E)-butenyl 4-diphosphate reductase (dmpp) (EC 1.17.7.4, 1.17.1.2), encoded by k141_1072_6801_4966.
- H+ + NADH + 1-Hydroxy-2-methyl-2-butenyl 4-diphosphate → H2O + NAD + Isopentenyldiphosphate in the cytosol. isopentenyl-diphosphate:NAD+ oxidoreductase (EC 1.17.7.4, 1.17.1.2), encoded by k141_1072_6801_4966.
- 2 H+ + 2-C-methyl-D-erythritol2-4-cyclodiphosphate + 2 Reducedferredoxin → H2O + 1-Hydroxy-2-methyl-2-butenyl 4-diphosphate + 2 Oxidizedferredoxin in the cytosol. (E)-4-hydroxy-3-methylbut-2-enyl-diphosphate synthase (EC 1.17.7.3), encoded by k141_360_863_1897.

Genes: k141_170_790_1701, k141_1072_6801_4966, k141_360_857_1891, k141_360_863_1897

Subsystem: methylerythritol phosphate pathway II